Metabolic pathways - Veillonella parvula (part 2 of 5)
KEGG pathway vpr01100
Organism: Veillonella parvula (Prokaryotes > Bacteria > other Bacillota > Veillonella)
The steps and any description are KEGG's general ones. This genome's genes are matched to them by orthology.

UDP-MurNAc biosynthesis, Fru-6P => UDP-MurNAc (module M00995, complete in this genome)
1. D-Fructose 6-phosphate <=> D-Glucosamine 6-phosphate. L-Glutamine + D-Fructose 6-phosphate <=> L-Glutamate + D-Glucosamine 6-phosphate (R00768, EC 2.6.1.16). Catalysed by glutamine---fructose-6-phosphate transaminase (isomerizing): Vpar_0299.
2. D-Glucosamine 6-phosphate <=> alpha-D-Glucosamine 1-phosphate. alpha-D-Glucosamine 1-phosphate <=> D-Glucosamine 6-phosphate (R02060, EC 5.4.2.10). Catalysed by phosphoglucosamine mutase: Vpar_0295.
3. alpha-D-Glucosamine 1-phosphate <=> N-Acetyl-alpha-D-glucosamine 1-phosphate. Acetyl-CoA + alpha-D-Glucosamine 1-phosphate <=> CoA + N-Acetyl-alpha-D-glucosamine 1-phosphate (R05332, EC 2.3.1.157). Catalysed by bifunctional UDP-N-acetylglucosamine pyrophosphorylase / glucosamine-1-phosphate N-acetyltransferase: Vpar_0607.
4. N-Acetyl-alpha-D-glucosamine 1-phosphate <=> UDP-N-acetyl-alpha-D-glucosamine. UTP + N-Acetyl-alpha-D-glucosamine 1-phosphate <=> Diphosphate + UDP-N-acetyl-alpha-D-glucosamine (R00416, EC 2.7.7.23). Catalysed by bifunctional UDP-N-acetylglucosamine pyrophosphorylase / glucosamine-1-phosphate N-acetyltransferase: Vpar_0607.
5. UDP-N-acetyl-alpha-D-glucosamine <=> UDP-N-acetyl-3-(1-carboxyvinyl)-D-glucosamine. Phosphoenolpyruvate + UDP-N-acetyl-alpha-D-glucosamine <=> UDP-N-acetyl-3-(1-carboxyvinyl)-D-glucosamine + Orthophosphate (R00660, EC 2.5.1.7). Catalysed by UDP-N-acetylglucosamine 1-carboxyvinyltransferase: Vpar_0517.
6. UDP-N-acetyl-3-(1-carboxyvinyl)-D-glucosamine <=> UDP-N-acetylmuramate. UDP-N-acetylmuramate + NAD+ <=> UDP-N-acetyl-3-(1-carboxyvinyl)-D-glucosamine + NADH + H+ (R03191, EC 1.3.1.98). Catalysed by UDP-N-acetylmuramate dehydrogenase: Vpar_1326. Alternatively: UDP-N-acetylmuramate + NADP+ <=> UDP-N-acetyl-3-(1-carboxyvinyl)-D-glucosamine + NADPH + H+ (R03192, EC 1.3.1.98). Catalysed by UDP-N-acetylmuramate dehydrogenase: Vpar_1326.

Tryptophan biosynthesis, chorismate => tryptophan (module M00023, complete in this genome)
1. Chorismate <=> Anthranilate. Chorismate + Ammonia <=> Anthranilate + Pyruvate + H2O (R00985, EC 4.1.3.27). Catalysed by anthranilate synthase component I: Vpar_0158; anthranilate synthase component II: Vpar_0159. Alternatively: Chorismate + L-Glutamine <=> Anthranilate + Pyruvate + L-Glutamate (R00986, EC 4.1.3.27). Catalysed by anthranilate synthase component I: Vpar_0158; anthranilate synthase component II: Vpar_0159.
2. Anthranilate <=> N-(5-Phospho-D-ribosyl)anthranilate. N-(5-Phospho-D-ribosyl)anthranilate + Diphosphate <=> Anthranilate + 5-Phospho-alpha-D-ribose 1-diphosphate (R01073, EC 2.4.2.18). Catalysed by anthranilate phosphoribosyltransferase: Vpar_0160.
3. N-(5-Phospho-D-ribosyl)anthranilate <=> 1-(2-Carboxyphenylamino)-1-deoxy-D-ribulose 5-phosphate (R03509, EC 5.3.1.24). Catalysed by indole-3-glycerol phosphate synthase / phosphoribosylanthranilate isomerase: Vpar_0161.
4. 1-(2-Carboxyphenylamino)-1-deoxy-D-ribulose 5-phosphate <=> Indoleglycerol phosphate. 1-(2-Carboxyphenylamino)-1-deoxy-D-ribulose 5-phosphate <=> Indoleglycerol phosphate + CO2 + H2O (R03508, EC 4.1.1.48). Catalysed by indole-3-glycerol phosphate synthase / phosphoribosylanthranilate isomerase: Vpar_0161.
5. Indoleglycerol phosphate <=> L-Tryptophan. L-Serine + Indoleglycerol phosphate <=> L-Tryptophan + D-Glyceraldehyde 3-phosphate + H2O (R02722, EC 4.2.1.20). Catalysed by tryptophan synthase alpha chain: Vpar_0163; tryptophan synthase beta chain: Vpar_0162.

Pyrimidine deoxyribonucleotide biosynthesis, UDP => dTTP (module M00938, complete in this genome)
1. UDP <=> dUDP. Reaction R02018 (Vpar_1606, Vpar_1607), as in step 7 of module M00053.
2. dUDP <=> dUTP. Reaction R02331 (Vpar_0902), as in step 8 of module M00053.
3. dUTP <=> dUMP. dUTP + H2O <=> dUMP + Diphosphate (R02100, EC 3.6.1.23). Catalysed by dUTP diphosphatase: Vpar_0770.
4. dUMP <=> dTMP. dUMP + 5,10-Methylenetetrahydrofolate <=> Dihydrofolate + dTMP (R02101, EC 2.1.1.45). Catalysed by thymidylate synthase: Vpar_1385.
5. dTMP <=> dTDP. ATP + dTMP <=> ADP + dTDP (R02094, EC 2.7.4.9). Catalysed by dTMP kinase: Vpar_0611.
6. dTDP <=> dTTP. ATP + dTDP <=> ADP + dTTP (R02093, EC 2.7.4.6). Catalysed by nucleoside-diphosphate kinase: Vpar_0902.

Guanine ribonucleotide biosynthesis, IMP => GDP,GTP (module M00050, complete in this genome)
1. IMP <=> Xanthosine 5'-phosphate. IMP + NAD+ + H2O <=> Xanthosine 5'-phosphate + NADH + H+ (R01130, EC 1.1.1.205). Catalysed by IMP dehydrogenase: Vpar_1054.
2. Xanthosine 5'-phosphate <=> GMP. ATP + Xanthosine 5'-phosphate + Ammonia <=> AMP + Diphosphate + GMP (R01230, EC 6.3.5.2). Catalysed by GMP synthase (glutamine-hydrolysing): Vpar_0181. Alternatively: ATP + Xanthosine 5'-phosphate + L-Glutamine + H2O <=> AMP + Diphosphate + GMP + L-Glutamate (R01231, EC 6.3.5.2). Catalysed by GMP synthase (glutamine-hydrolysing): Vpar_0181.
3. GMP <=> GDP. ATP + GMP <=> ADP + GDP (R00332, EC 2.7.4.8). Catalysed by guanylate kinase: Vpar_0841.
4. GDP <=> GTP. ATP + GDP <=> ADP + GTP (R00330, EC 2.7.4.6). Catalysed by nucleoside-diphosphate kinase: Vpar_0902.

Pyrimidine ribonucleotide biosynthesis, UMP => UDP/UTP,CDP/CTP (module M00052, complete in this genome)
1. UMP <=> UDP. ATP + UMP <=> ADP + UDP (R00158, EC 2.7.4.22). Catalysed by uridylate kinase: Vpar_0858.
2. UDP <=> UTP. ATP + UDP <=> ADP + UTP (R00156, EC 2.7.4.6). Catalysed by nucleoside-diphosphate kinase: Vpar_0902.
3. UTP <=> CTP. ATP + UTP + Ammonia <=> ADP + Orthophosphate + CTP (R00571, EC 6.3.4.2). Catalysed by CTP synthase: Vpar_1584. Alternatively: ATP + UTP + L-Glutamine + H2O <=> ADP + Orthophosphate + CTP + L-Glutamate (R00573, EC 6.3.4.2). Catalysed by CTP synthase: Vpar_1584.
4. CTP <=> CDP. ATP + CDP <=> ADP + CTP (R00570, EC 2.7.4.6). Catalysed by nucleoside-diphosphate kinase: Vpar_0902.

ADP-LDmanHep biosynthesis, sedoheptulose-7P => ADP-LDmanHep (module M00064, complete in this genome)
1. Sedoheptulose 7-phosphate <=> D-glycero-beta-D-manno-Heptose 7-phosphate (R05645, EC 5.3.1.28). Catalysed by D-sedoheptulose 7-phosphate isomerase: Vpar_0755.
2. D-glycero-beta-D-manno-Heptose 7-phosphate <=> D-glycero-beta-D-manno-Heptose 1,7-bisphosphate. ATP + D-glycero-beta-D-manno-Heptose 7-phosphate <=> ADP + D-glycero-beta-D-manno-Heptose 1,7-bisphosphate (R05646, EC 2.7.1.167). Catalysed by D-beta-D-heptose 7-phosphate kinase / D-beta-D-heptose 1-phosphate adenosyltransferase: Vpar_0756.
3. D-glycero-beta-D-manno-Heptose 1,7-bisphosphate <=> D-glycero-beta-D-manno-Heptose 1-phosphate. D-glycero-beta-D-manno-Heptose 1,7-bisphosphate + H2O <=> D-glycero-beta-D-manno-Heptose 1-phosphate + Orthophosphate (R05647, EC 3.1.3.82). Catalysed by D-glycero-D-manno-heptose 1,7-bisphosphate phosphatase: Vpar_0758.
4. D-glycero-beta-D-manno-Heptose 1-phosphate <=> ADP-D-glycero-beta-D-manno-heptose. ATP + D-glycero-beta-D-manno-Heptose 1-phosphate <=> Diphosphate + ADP-D-glycero-beta-D-manno-heptose (R05644, EC 2.7.7.70). Catalysed by D-beta-D-heptose 7-phosphate kinase / D-beta-D-heptose 1-phosphate adenosyltransferase: Vpar_0756.
5. ADP-D-glycero-beta-D-manno-heptose <=> ADP-L-glycero-beta-D-manno-heptose (R05176, EC 5.1.3.20). Catalysed by ADP-L-glycero-D-manno-heptose 6-epimerase: Vpar_0757.

Pentose phosphate pathway, non-oxidative phase, fructose-6P => ribose-5P (module M00007, complete in this genome)
1. D-Fructose 6-phosphate + D-Glyceraldehyde 3-phosphate <=> D-Erythrose 4-phosphate + D-Xylulose 5-phosphate (R01067, EC 2.2.1.1). Catalysed by transketolase: Vpar_0805, Vpar_0806.
2. D-Erythrose 4-phosphate + D-Fructose 6-phosphate <=> Sedoheptulose 7-phosphate + D-Glyceraldehyde 3-phosphate. Sedoheptulose 7-phosphate + D-Glyceraldehyde 3-phosphate <=> D-Erythrose 4-phosphate + D-Fructose 6-phosphate (R08575, EC 2.2.1.2). Catalysed by transaldolase: Vpar_0515.
3. Sedoheptulose 7-phosphate + D-Glyceraldehyde 3-phosphate <=> D-Ribose 5-phosphate + D-Xylulose 5-phosphate (R01641, EC 2.2.1.1). Catalysed by transketolase: Vpar_0805, Vpar_0806.
4. D-Xylulose 5-phosphate <=> D-Ribulose 5-phosphate. D-Ribulose 5-phosphate <=> D-Xylulose 5-phosphate (R01529, EC 5.1.3.1). Catalysed by ribulose-phosphate 3-epimerase: Vpar_0855.
5. D-Ribulose 5-phosphate <=> D-Ribose 5-phosphate. D-Ribose 5-phosphate <=> D-Ribulose 5-phosphate (R01056, EC 5.3.1.6). Catalysed by ribose 5-phosphate isomerase B: Vpar_1094.

Coenzyme A biosynthesis, pantothenate => CoA (module M00120, complete in this genome)
1. Pantothenate <=> D-4'-Phosphopantothenate. ATP + Pantothenate <=> ADP + D-4'-Phosphopantothenate (R03018, EC 2.7.1.33). Catalysed by type III pantothenate kinase: Vpar_0507.
2. D-4'-Phosphopantothenate <=> (R)-4'-Phosphopantothenoyl-L-cysteine. CTP + D-4'-Phosphopantothenate + L-Cysteine <=> CMP + Diphosphate + (R)-4'-Phosphopantothenoyl-L-cysteine (R04231, EC 6.3.2.5). Catalysed by phosphopantothenoylcysteine decarboxylase / phosphopantothenate---cysteine ligase: Vpar_0843.
3. (R)-4'-Phosphopantothenoyl-L-cysteine <=> Pantetheine 4'-phosphate. (R)-4'-Phosphopantothenoyl-L-cysteine <=> Pantetheine 4'-phosphate + CO2 (R03269, EC 4.1.1.36). Catalysed by phosphopantothenoylcysteine decarboxylase / phosphopantothenate---cysteine ligase: Vpar_0843.
4. Pantetheine 4'-phosphate <=> Dephospho-CoA. ATP + Pantetheine 4'-phosphate <=> Diphosphate + Dephospho-CoA (R03035, EC 2.7.7.3). Catalysed by pantetheine-phosphate adenylyltransferase: Vpar_0836.
5. Dephospho-CoA <=> CoA. ATP + Dephospho-CoA <=> ADP + CoA (R00130, EC 2.7.1.24). Catalysed by dephospho-CoA kinase: Vpar_0779.

Biotin biosynthesis, pimeloyl-ACP/CoA => biotin (module M00123, complete in this genome)
1. Pimeloyl-[acyl-carrier protein] <=> 8-Amino-7-oxononanoate. Pimeloyl-[acyl-carrier protein] + L-Alanine <=> 8-Amino-7-oxononanoate + Acyl-carrier protein + CO2 (R10124, EC 2.3.1.47). Catalysed by 8-amino-7-oxononanoate synthase: Vpar_1005.
2. New starting compound: Pimeloyl-CoA <=> 8-Amino-7-oxononanoate. Pimeloyl-CoA + L-Alanine <=> 8-Amino-7-oxononanoate + CoA + CO2 (R03210, EC 2.3.1.47). Catalysed by 8-amino-7-oxononanoate synthase: Vpar_1005.
3. 8-Amino-7-oxononanoate <=> 7,8-Diaminononanoate. S-Adenosyl-L-methionine + 8-Amino-7-oxononanoate <=> S-Adenosyl-4-methylthio-2-oxobutanoate + 7,8-Diaminononanoate (R03231, EC 2.6.1.62). Catalysed by adenosylmethionine---8-amino-7-oxononanoate aminotransferase: Vpar_0235.
4. 7,8-Diaminononanoate <=> Dethiobiotin. ATP + 7,8-Diaminononanoate + CO2 <=> ADP + Orthophosphate + Dethiobiotin (R03182, EC 6.3.3.3). Catalysed by dethiobiotin synthetase: Vpar_0234.
5. Dethiobiotin <=> Biotin. Dethiobiotin + Sulfur donor + 2 S-Adenosyl-L-methionine + 2 e- + 2 H+ <=> Biotin + 2 L-Methionine + 2 5'-Deoxyadenosine (R01078, EC 2.8.1.6). Catalysed by biotin synthase: Vpar_0148, Vpar_0213.

Adenine ribonucleotide biosynthesis, IMP => ADP,ATP (module M00049, complete in this genome)
1. IMP <=> N6-(1,2-Dicarboxyethyl)-AMP. GTP + IMP + L-Aspartate <=> GDP + Orthophosphate + N6-(1,2-Dicarboxyethyl)-AMP (R01135, EC 6.3.4.4). Catalysed by adenylosuccinate synthase: Vpar_1749.
2. N6-(1,2-Dicarboxyethyl)-AMP <=> AMP. N6-(1,2-Dicarboxyethyl)-AMP <=> Fumarate + AMP (R01083, EC 4.3.2.2). Catalysed by adenylosuccinate lyase: Vpar_1753.
3. AMP <=> ADP. ATP + AMP <=> 2 ADP (R00127, EC 2.7.4.3). Catalysed by adenylate kinase: Vpar_1473.
4. ADP <=> ATP. ATP + NDP <=> ADP + Nucleoside triphosphate (R00331, EC 2.7.4.6). Catalysed by nucleoside-diphosphate kinase: Vpar_0902.

CMP-KDO biosynthesis, ribulose-5P => CMP-KDO (module M00063, complete in this genome)
1. D-Ribulose 5-phosphate <=> D-Arabinose 5-phosphate. D-Arabinose 5-phosphate <=> D-Ribulose 5-phosphate (R01530, EC 5.3.1.13). Catalysed by arabinose-5-phosphate isomerase: Vpar_0544.
2. D-Arabinose 5-phosphate <=> 3-Deoxy-D-manno-octulosonate 8-phosphate. 3-Deoxy-D-manno-octulosonate 8-phosphate + Orthophosphate <=> Phosphoenolpyruvate + D-Arabinose 5-phosphate + H2O (R03254, EC 2.5.1.55). Catalysed by 2-dehydro-3-deoxyphosphooctonate aldolase (KDO 8-P synthase): Vpar_0543.
3. 3-Deoxy-D-manno-octulosonate 8-phosphate <=> 3-Deoxy-D-manno-octulosonate. 3-Deoxy-D-manno-octulosonate 8-phosphate + H2O <=> 3-Deoxy-D-manno-octulosonate + Orthophosphate (R03350, EC 3.1.3.45). Catalysed by 3-deoxy-D-manno-octulosonate 8-phosphate phosphatase (KDO 8-P phosphatase): Vpar_0545.
4. 3-Deoxy-D-manno-octulosonate <=> CMP-3-deoxy-D-manno-octulosonate. CTP + 3-Deoxy-D-manno-octulosonate <=> Diphosphate + CMP-3-deoxy-D-manno-octulosonate (R03351, EC 2.7.7.38). Catalysed by 3-deoxy-manno-octulosonate cytidylyltransferase (CMP-KDO synthetase): Vpar_0542.

C1-unit interconversion, prokaryotes (module M00140, complete in this genome)
1. Tetrahydrofolate <=> 5,10-Methylenetetrahydrofolate. 5,10-Methylenetetrahydrofolate + Glycine + H2O <=> Tetrahydrofolate + L-Serine (R00945, EC 2.1.2.1). Catalysed by glycine hydroxymethyltransferase: Vpar_1093.
2. 5,10-Methylenetetrahydrofolate <=> 5,10-Methenyltetrahydrofolate. 5,10-Methylenetetrahydrofolate + NADP+ <=> 5,10-Methenyltetrahydrofolate + NADPH (R01220, EC 1.5.1.5). Catalysed by methylenetetrahydrofolate dehydrogenase (NADP+) / methenyltetrahydrofolate cyclohydrolase: Vpar_1519.
3. 5,10-Methenyltetrahydrofolate <=> 10-Formyltetrahydrofolate. 5,10-Methenyltetrahydrofolate + H2O <=> 10-Formyltetrahydrofolate + H+ (R01655, EC 3.5.4.9). Catalysed by methylenetetrahydrofolate dehydrogenase (NADP+) / methenyltetrahydrofolate cyclohydrolase: Vpar_1519; methenyltetrahydrofolate cyclohydrolase: Vpar_1288.
4. 10-Formyltetrahydrofolate <=> Tetrahydrofolate. Tetrahydrofolate + Formate + ATP <=> ADP + Orthophosphate + 10-Formyltetrahydrofolate (R00943, EC 6.3.4.3). Catalysed by formate--tetrahydrofolate ligase: Vpar_1289.

Leucine biosynthesis, 2-oxoisovalerate => 2-oxoisocaproate (module M00432, complete in this genome)
1. 3-Methyl-2-oxobutanoic acid + Acetyl-CoA <=> alpha-Isopropylmalate. alpha-Isopropylmalate + CoA <=> Acetyl-CoA + 3-Methyl-2-oxobutanoic acid + H2O (R01213, EC 2.3.3.13). Catalysed by 2-isopropylmalate synthase: Vpar_0094.
2. alpha-Isopropylmalate => (2R,3S)-3-Isopropylmalate. alpha-Isopropylmalate <=> 2-Isopropylmaleate + H2O (R03968, EC 4.2.1.33). Catalysed by 3-isopropylmalate/(R)-2-methylmalate dehydratase large subunit: Vpar_0095; 3-isopropylmalate/(R)-2-methylmalate dehydratase small subunit: Vpar_0096. Then: (2R,3S)-3-Isopropylmalate <=> 2-Isopropylmaleate + H2O (R04001, EC 4.2.1.33). Catalysed by 3-isopropylmalate/(R)-2-methylmalate dehydratase large subunit: Vpar_0095; 3-isopropylmalate/(R)-2-methylmalate dehydratase small subunit: Vpar_0096.
3. (2R,3S)-3-Isopropylmalate <=> 4-Methyl-2-oxopentanoate. (2R,3S)-3-Isopropylmalate + NAD+ <=> (2S)-2-Isopropyl-3-oxosuccinate + NADH + H+ (R04426, EC 1.1.1.85). Catalysed by 3-isopropylmalate dehydrogenase: Vpar_0097. Then: 4-Methyl-2-oxopentanoate + CO2 <=> (2S)-2-Isopropyl-3-oxosuccinate (R01652). Non-enzymatic.

Thiamine salvage pathway, HMP/HET => TMP (module M00899, complete in this genome)
1. 5-(2-Hydroxyethyl)-4-methylthiazole <=> 4-Methyl-5-(2-phosphooxyethyl)thiazole. ATP + 5-(2-Hydroxyethyl)-4-methylthiazole <=> ADP + 4-Methyl-5-(2-phosphooxyethyl)thiazole (R04448, EC 2.7.1.50). Catalysed by hydroxyethylthiazole kinase: Vpar_0315.
2. New starting compound: 4-Amino-5-hydroxymethyl-2-methylpyrimidine <=> 4-Amino-2-methyl-5-(phosphooxymethyl)pyrimidine. ATP + 4-Amino-5-hydroxymethyl-2-methylpyrimidine <=> ADP + 4-Amino-2-methyl-5-(phosphooxymethyl)pyrimidine (R03471, EC 2.7.1.49). Catalysed by hydroxymethylpyrimidine/phosphomethylpyrimidine kinase: Vpar_0314.
3. 4-Amino-2-methyl-5-(phosphooxymethyl)pyrimidine <=> 4-Amino-5-hydroxymethyl-2-methylpyrimidine diphosphate. ATP + 4-Amino-2-methyl-5-(phosphooxymethyl)pyrimidine <=> ADP + 4-Amino-5-hydroxymethyl-2-methylpyrimidine diphosphate (R04509, EC 2.7.4.7). Catalysed by hydroxymethylpyrimidine/phosphomethylpyrimidine kinase: Vpar_0314.
4. 4-Amino-5-hydroxymethyl-2-methylpyrimidine diphosphate + 4-Methyl-5-(2-phosphooxyethyl)thiazole <=> Thiamin monophosphate. 4-Amino-5-hydroxymethyl-2-methylpyrimidine diphosphate + 4-Methyl-5-(2-phosphooxyethyl)thiazole <=> Diphosphate + Thiamin monophosphate (R03223, EC 2.5.1.3). Catalysed by thiamine-phosphate pyrophosphorylase: Vpar_0459.

Proline biosynthesis, glutamate => proline (module M00015, complete in this genome)
1. L-Glutamate <=> L-Glutamyl 5-phosphate. ATP + L-Glutamate <=> ADP + L-Glutamyl 5-phosphate (R00239, EC 2.7.2.11). Catalysed by glutamate 5-kinase: Vpar_0813.
2. L-Glutamyl 5-phosphate <=> L-Glutamate 5-semialdehyde. L-Glutamate 5-semialdehyde + Orthophosphate + NADP+ <=> L-Glutamyl 5-phosphate + NADPH + H+ (R03313, EC 1.2.1.41). Catalysed by glutamate-5-semialdehyde dehydrogenase: Vpar_0814.
3. L-Glutamate 5-semialdehyde <=> (S)-1-Pyrroline-5-carboxylate. L-Glutamate 5-semialdehyde <=> (S)-1-Pyrroline-5-carboxylate + H2O (R03314). Non-enzymatic.
4. (S)-1-Pyrroline-5-carboxylate <=> L-Proline. L-Proline + NADP+ <=> (S)-1-Pyrroline-5-carboxylate + NADPH + H+ (R01251, EC 1.5.1.2). Catalysed by pyrroline-5-carboxylate reductase: Vpar_1429.

Phosphatidylethanolamine (PE) biosynthesis, PA => PS => PE (module M00093, complete in this genome)
1. Phosphatidate <=> CDP-diacylglycerol. CTP + Phosphatidate <=> Diphosphate + CDP-diacylglycerol (R01799, EC 2.7.7.41). Catalysed by phosphatidate cytidylyltransferase: Vpar_0862.
2. CDP-diacylglycerol <=> Phosphatidylserine. CDP-diacylglycerol + L-Serine <=> CMP + Phosphatidylserine (R01800, EC 2.7.8.8). Catalysed by CDP-diacylglycerol---serine O-phosphatidyltransferase: Vpar_1051.
3. Phosphatidylserine <=> Phosphatidylethanolamine. Phosphatidylserine <=> Phosphatidylethanolamine + CO2 (R02055, EC 4.1.1.65). Catalysed by phosphatidylserine decarboxylase: Vpar_1052.

Arginine biosynthesis, ornithine => arginine (module M00844, complete in this genome)
1. Carbamoyl phosphate + L-Ornithine <=> L-Citrulline. Carbamoyl phosphate + L-Ornithine <=> Orthophosphate + L-Citrulline (R01398, EC 2.1.3.3). Catalysed by ornithine carbamoyltransferase: Vpar_1308.
2. L-Citrulline + L-Aspartate <=> N-(L-Arginino)succinate. ATP + L-Citrulline + L-Aspartate <=> AMP + Diphosphate + N-(L-Arginino)succinate (R01954, EC 6.3.4.5). Catalysed by argininosuccinate synthase: Vpar_1568.
3. N-(L-Arginino)succinate <=> L-Arginine + Fumarate. N-(L-Arginino)succinate <=> Fumarate + L-Arginine (R01086, EC 4.3.2.1). Catalysed by argininosuccinate lyase: Vpar_1567.

Cysteine biosynthesis, serine => cysteine (module M00021, complete in this genome)
1. L-Serine <=> O-Acetyl-L-serine. L-Serine + Acetyl-CoA <=> O-Acetyl-L-serine + CoA (R00586, EC 2.3.1.30). Catalysed by serine O-acetyltransferase: Vpar_0142.
2. O-Acetyl-L-serine + Hydrogen sulfide <=> L-Cysteine. O-Acetyl-L-serine + Hydrogen sulfide <=> L-Cysteine + Acetate (R00897, EC 2.5.1.47). Catalysed by cysteine synthase: Vpar_0141, Vpar_1580.

Phosphate acetyltransferase-acetate kinase pathway, acetyl-CoA => acetate (module M00579, complete in this genome)
1. Acetyl-CoA <=> Acetyl phosphate. Acetyl-CoA + Orthophosphate <=> CoA + Acetyl phosphate (R00230, EC 2.3.1.8). Catalysed by phosphate acetyltransferase: Vpar_1716.
2. Acetyl phosphate <=> Acetate. ATP + Acetate <=> ADP + Acetyl phosphate (R00315, EC 2.7.2.1). Catalysed by acetate kinase: Vpar_1231.

UDP-GlcA/GalA biosynthesis, UDP-Glc => UDP-GlcA => UDP-GalA (module M00999, complete in this genome)
1. UDP-glucose <=> UDP-glucuronate. UDP-glucose + H2O + 2 NAD+ <=> UDP-glucuronate + 2 NADH + 2 H+ (R00286, EC 1.1.1.22). Catalysed by UDPglucose 6-dehydrogenase: Vpar_0683.
2. UDP-glucuronate <=> UDP-D-galacturonate (R01385, EC 5.1.3.6). Catalysed by UDP-glucuronate 4-epimerase: Vpar_0682.

UDP-Galf biosynthesis, UDP-Glc => UDP-Galf (module M01004, complete in this genome)
1. UDP-glucose <=> UDP-alpha-D-galactose (R00291, EC 5.1.3.2). Catalysed by UDP-glucose 4-epimerase: Vpar_0032, Vpar_0656, Vpar_0659.
2. UDP-alpha-D-galactose <=> UDP-alpha-D-galactofuranose (R00505, EC 5.4.99.9). Catalysed by UDP-galactopyranose mutase: Vpar_0023.

Tetrahydrofolate biosynthesis, GTP => THF (module M00126, partly present)
1. GTP <=> Formamidopyrimidine nucleoside triphosphate. Reaction R00428 (Vpar_0493, Vpar_1192), as in step 1 of module M00988.
2. Formamidopyrimidine nucleoside triphosphate <=> 2,5-Diaminopyrimidine nucleoside triphosphate. Reaction R05046 (Vpar_0493, Vpar_1192), as in step 2 of module M00988.
3. 2,5-Diaminopyrimidine nucleoside triphosphate <=> 2,5-Diamino-6-(5'-triphosphoryl-3',4'-trihydroxy-2'-oxopentyl)-amino-4-oxopyrimidine. Reaction R05048 (Vpar_0493, Vpar_1192), as in step 3 of module M00988.
4. 2,5-Diamino-6-(5'-triphosphoryl-3',4'-trihydroxy-2'-oxopentyl)-amino-4-oxopyrimidine <=> 7,8-Dihydroneopterin 3'-triphosphate. Reaction R04639 (Vpar_0493, Vpar_1192), as in step 4 of module M00988.
5. 7,8-Dihydroneopterin 3'-triphosphate <=> Dihydroneopterin phosphate. Reaction R04638. No gene is listed for this step.
6. Dihydroneopterin phosphate <=> 7,8-Dihydroneopterin. Reaction R04621. No gene is listed for this step.
7. 7,8-Dihydroneopterin <=> 6-(Hydroxymethyl)-7,8-dihydropterin. 7,8-Dihydroneopterin <=> Glycolaldehyde + 6-(Hydroxymethyl)-7,8-dihydropterin (R03504, EC 4.1.2.25). Catalysed by 7,8-dihydroneopterin aldolase/epimerase/oxygenase: Vpar_0495.
8. 6-(Hydroxymethyl)-7,8-dihydropterin <=> 6-Hydroxymethyl-7,8-dihydropterin diphosphate. ATP + 6-(Hydroxymethyl)-7,8-dihydropterin <=> AMP + 6-Hydroxymethyl-7,8-dihydropterin diphosphate (R03503, EC 2.7.6.3). Catalysed by 2-amino-4-hydroxy-6-hydroxymethyldihydropteridine diphosphokinase: Vpar_0496.
9. From the product of step 7: 6-(Hydroxymethyl)-7,8-dihydropterin <=> Dihydropteroate. 6-(Hydroxymethyl)-7,8-dihydropterin + 4-Aminobenzoate <=> Dihydropteroate + H2O (R03066, EC 2.5.1.15). Catalysed by dihydropteroate synthase: Vpar_0494.
10. From the product of step 8: 6-Hydroxymethyl-7,8-dihydropterin diphosphate <=> Dihydropteroate. 6-Hydroxymethyl-7,8-dihydropterin diphosphate + 4-Aminobenzoate <=> Diphosphate + Dihydropteroate (R03067, EC 2.5.1.15). Catalysed by dihydropteroate synthase: Vpar_0494.
11. Dihydropteroate <=> Dihydrofolate. ATP + Dihydropteroate + L-Glutamate <=> ADP + Orthophosphate + Dihydrofolate (R02237, EC 6.3.2.12, 6.3.2.17). Catalysed by dihydrofolate synthase / folylpolyglutamate synthase: Vpar_1251.
12. Dihydrofolate <=> Tetrahydrofolate. Tetrahydrofolate + NAD+ <=> Dihydrofolate + NADH + H+ (R00936, EC 1.5.1.3). Catalysed by dihydrofolate reductase: Vpar_1384. Alternatively: Tetrahydrofolate + NADP+ <=> Dihydrofolate + NADPH + H+ (R00939, EC 1.5.1.3). Catalysed by dihydrofolate reductase: Vpar_1384.

De novo purine biosynthesis, PRPP + glutamine => IMP (module M00048, partly present)
1. 5-Phospho-alpha-D-ribose 1-diphosphate + L-Glutamine <=> 5-Phosphoribosylamine. 5-Phosphoribosylamine + Diphosphate + L-Glutamate <=> L-Glutamine + 5-Phospho-alpha-D-ribose 1-diphosphate + H2O (R01072, EC 2.4.2.14). Catalysed by amidophosphoribosyltransferase: Vpar_0368.
2. 5-Phosphoribosylamine <=> 5'-Phosphoribosylglycinamide. ATP + 5-Phosphoribosylamine + Glycine <=> ADP + Orthophosphate + 5'-Phosphoribosylglycinamide (R04144, EC 6.3.4.13). Catalysed by phosphoribosylamine---glycine ligase: Vpar_0372.
3. 5'-Phosphoribosylglycinamide <=> 5'-Phosphoribosyl-N-formylglycinamide. 10-Formyltetrahydrofolate + 5'-Phosphoribosylglycinamide <=> Tetrahydrofolate + 5'-Phosphoribosyl-N-formylglycinamide (R04325, EC 2.1.2.2). Catalysed by phosphoribosylglycinamide formyltransferase 1: Vpar_0370.
4. 5'-Phosphoribosyl-N-formylglycinamide <=> 2-(Formamido)-N1-(5'-phosphoribosyl)acetamidine. ATP + 5'-Phosphoribosyl-N-formylglycinamide + L-Glutamine + H2O <=> ADP + Orthophosphate + 2-(Formamido)-N1-(5'-phosphoribosyl)acetamidine + L-Glutamate (R04463, EC 6.3.5.3). Catalysed by phosphoribosylformylglycinamidine synthase: Vpar_0361.
5. 2-(Formamido)-N1-(5'-phosphoribosyl)acetamidine <=> Aminoimidazole ribotide. ATP + 2-(Formamido)-N1-(5'-phosphoribosyl)acetamidine <=> ADP + Orthophosphate + Aminoimidazole ribotide (R04208, EC 6.3.3.1). Catalysed by phosphoribosylformylglycinamidine cyclo-ligase: Vpar_0369.
6. Aminoimidazole ribotide <=> 5-Carboxyamino-1-(5-phospho-D-ribosyl)imidazole. Reaction R07404. No gene is listed for this step.
7. 5-Carboxyamino-1-(5-phospho-D-ribosyl)imidazole <=> 1-(5-Phospho-D-ribosyl)-5-amino-4-imidazolecarboxylate (R07405, EC 5.4.99.18). Catalysed by 5-(carboxyamino)imidazole ribonucleotide mutase: Vpar_0366.
8. 1-(5-Phospho-D-ribosyl)-5-amino-4-imidazolecarboxylate <=> 1-(5'-Phosphoribosyl)-5-amino-4-(N-succinocarboxamide)-imidazole. ATP + 1-(5-Phospho-D-ribosyl)-5-amino-4-imidazolecarboxylate + L-Aspartate <=> ADP + Orthophosphate + 1-(5'-Phosphoribosyl)-5-amino-4-(N-succinocarboxamide)-imidazole (R04591, EC 6.3.2.6). Catalysed by phosphoribosylaminoimidazole-succinocarboxamide synthase: Vpar_0367.
9. 1-(5'-Phosphoribosyl)-5-amino-4-(N-succinocarboxamide)-imidazole <=> 1-(5'-Phosphoribosyl)-5-amino-4-imidazolecarboxamide. 1-(5'-Phosphoribosyl)-5-amino-4-(N-succinocarboxamide)-imidazole <=> Fumarate + 1-(5'-Phosphoribosyl)-5-amino-4-imidazolecarboxamide (R04559, EC 4.3.2.2). Catalysed by adenylosuccinate lyase: Vpar_1753.
10. 1-(5'-Phosphoribosyl)-5-amino-4-imidazolecarboxamide <=> 1-(5'-Phosphoribosyl)-5-formamido-4-imidazolecarboxamide. 10-Formyltetrahydrofolate + 1-(5'-Phosphoribosyl)-5-amino-4-imidazolecarboxamide <=> Tetrahydrofolate + 1-(5'-Phosphoribosyl)-5-formamido-4-imidazolecarboxamide (R04560, EC 2.1.2.3). Catalysed by phosphoribosylaminoimidazolecarboxamide formyltransferase / IMP cyclohydrolase: Vpar_0371.
11. 1-(5'-Phosphoribosyl)-5-formamido-4-imidazolecarboxamide <=> IMP. IMP + H2O <=> 1-(5'-Phosphoribosyl)-5-formamido-4-imidazolecarboxamide (R01127, EC 3.5.4.10). Catalysed by phosphoribosylaminoimidazolecarboxamide formyltransferase / IMP cyclohydrolase: Vpar_0371.

KDO2-lipid A biosynthesis, Raetz pathway, LpxL-LpxM type (module M00060, partly present)
1. UDP-N-acetyl-alpha-D-glucosamine <=> UDP-3-O-(3-hydroxytetradecanoyl)-N-acetylglucosamine. (3R)-3-Hydroxytetradecanoyl-[acyl-carrier protein] + UDP-N-acetyl-alpha-D-glucosamine <=> Acyl-carrier protein + UDP-3-O-(3-hydroxytetradecanoyl)-N-acetylglucosamine (R04567, EC 2.3.1.129). Catalysed by UDP-N-acetylglucosamine acyltransferase: Vpar_0535.
2. UDP-3-O-(3-hydroxytetradecanoyl)-N-acetylglucosamine <=> UDP-3-O-(3-hydroxytetradecanoyl)-D-glucosamine. UDP-3-O-(3-hydroxytetradecanoyl)-N-acetylglucosamine + H2O <=> UDP-3-O-(3-hydroxytetradecanoyl)-D-glucosamine + Acetate (R04587, EC 3.5.1.108). Catalysed by UDP-3-O-[3-hydroxymyristoyl] N-acetylglucosamine deacetylase: Vpar_0533.
3. UDP-3-O-(3-hydroxytetradecanoyl)-D-glucosamine <=> UDP-2,3-bis(3-hydroxytetradecanoyl)glucosamine. UDP-3-O-(3-hydroxytetradecanoyl)-D-glucosamine + (3R)-3-Hydroxytetradecanoyl-[acyl-carrier protein] <=> UDP-2,3-bis(3-hydroxytetradecanoyl)glucosamine + Acyl-carrier protein (R04550, EC 2.3.1.191). Catalysed by UDP-3-O-[3-hydroxymyristoyl] glucosamine N-acyltransferase: Vpar_0531.
4. UDP-2,3-bis(3-hydroxytetradecanoyl)glucosamine <=> Lipid X. UDP-2,3-bis(3-hydroxytetradecanoyl)glucosamine + H2O <=> UMP + Lipid X (R04549, EC 3.6.1.54). Catalysed by UDP-2,3-diacylglucosamine hydrolase: Vpar_0537.
5. UDP-2,3-bis(3-hydroxytetradecanoyl)glucosamine + Lipid X <=> Lipid A disaccharide. UDP-2,3-bis(3-hydroxytetradecanoyl)glucosamine + Lipid X <=> UDP + Lipid A disaccharide (R04606, EC 2.4.1.182). Catalysed by lipid-A-disaccharide synthase: Vpar_0538.
6. Lipid A disaccharide <=> 2,3,2'3'-Tetrakis(3-hydroxytetradecanoyl)-D-glucosaminyl-1,6-beta-D-glucosamine 1,4'-bisphosphate. ATP + Lipid A disaccharide <=> ADP + 2,3,2'3'-Tetrakis(3-hydroxytetradecanoyl)-D-glucosaminyl-1,6-beta-D-glucosamine 1,4'-bisphosphate (R04657, EC 2.7.1.130). Catalysed by tetraacyldisaccharide 4'-kinase: Vpar_0541.
7. 2,3,2'3'-Tetrakis(3-hydroxytetradecanoyl)-D-glucosaminyl-1,6-beta-D-glucosamine 1,4'-bisphosphate <=> 3-Deoxy-D-manno-octulosonyl-lipid IV(A). 2,3,2'3'-Tetrakis(3-hydroxytetradecanoyl)-D-glucosaminyl-1,6-beta-D-glucosamine 1,4'-bisphosphate + CMP-3-deoxy-D-manno-octulosonate <=> 3-Deoxy-D-manno-octulosonyl-lipid IV(A) + CMP (R04658, EC 2.4.99.12). Catalysed by 3-deoxy-D-manno-octulosonic-acid transferase: Vpar_0540.
8. 3-Deoxy-D-manno-octulosonyl-lipid IV(A) <=> KDO2-lipid IVA. 3-Deoxy-D-manno-octulosonyl-lipid IV(A) + CMP-3-deoxy-D-manno-octulosonate <=> KDO2-lipid IVA + CMP (R05074, EC 2.4.99.13). Catalysed by 3-deoxy-D-manno-octulosonic-acid transferase: Vpar_0540.
9. KDO2-lipid IVA <=> Lauroyl-KDO2-lipid IV(A). Dodecanoyl-[acyl-carrier protein] + KDO2-lipid IVA <=> Lauroyl-KDO2-lipid IV(A) + Acyl-carrier protein (R05146, EC 2.3.1.241). Catalysed by Kdo2-lipid IVA lauroyltransferase/acyltransferase: Vpar_0532, Vpar_0546.
10. Lauroyl-KDO2-lipid IV(A) <=> KDO2-lipid A. Reaction R05075. No gene is listed for this step.

Glycolysis (Embden-Meyerhof pathway), glucose => pyruvate (module M00001, partly present)
1. alpha-D-Glucose <=> alpha-D-Glucose 6-phosphate. Reaction R01786 or R02189 or R09085. No gene is listed for this step.
2. alpha-D-Glucose 6-phosphate <=> D-Fructose 6-phosphate (R13199, EC 5.3.1.9). Catalysed by glucose-6-phosphate isomerase: Vpar_0658.
3. D-Fructose 6-phosphate <=> D-Fructose 1,6-bisphosphate. ATP + D-Fructose 6-phosphate <=> ADP + D-Fructose 1,6-bisphosphate (R00756, EC 2.7.1.11). Catalysed by 6-phosphofructokinase 1: Vpar_1073.
4. D-Fructose 1,6-bisphosphate <=> Glycerone phosphate + D-Glyceraldehyde 3-phosphate. Reaction R01068 (Vpar_1150), as in step 7 of module M00003.
5. Glycerone phosphate <=> D-Glyceraldehyde 3-phosphate. Reaction R01015 (Vpar_1088), as in step 6 of module M00003.
6. D-Glyceraldehyde 3-phosphate <=> 3-Phospho-D-glyceroyl phosphate. Reaction R01061 (Vpar_1090), as in step 5 of module M00003.
7. 3-Phospho-D-glyceroyl phosphate <=> 3-Phospho-D-glycerate. Reaction R01512 (Vpar_1089), as in step 4 of module M00003.
8. 3-Phospho-D-glycerate <=> 2-Phospho-D-glycerate. Reaction R01518 (Vpar_1087), as in step 3 of module M00003.
9. 2-Phospho-D-glycerate <=> Phosphoenolpyruvate. Reaction R00658 (Vpar_1086), as in step 2 of module M00003.
10. Phosphoenolpyruvate <=> Pyruvate. ATP + Pyruvate <=> ADP + Phosphoenolpyruvate (R00200, EC 2.7.1.40). Catalysed by pyruvate kinase: Vpar_1405.

Heme biosynthesis, plants and bacteria, glutamate => heme (module M00121, partly present)
1. L-Glutamate <=> L-Glutamyl-tRNA(Glu). tRNA(Glu) + L-Glutamate + ATP <=> L-Glutamyl-tRNA(Glu) + Diphosphate + AMP (R05578, EC 6.1.1.17, 6.1.1.24). Catalysed by glutamyl-tRNA synthetase: Vpar_1123; nondiscriminating glutamyl-tRNA synthetase: Vpar_1017.
2. L-Glutamyl-tRNA(Glu) <=> (S)-4-Amino-5-oxopentanoate. Reaction R04109 (Vpar_1426), as in step 1 of module M00926.
3. (S)-4-Amino-5-oxopentanoate <=> 5-Aminolevulinate. Reaction R02272 (Vpar_1422), as in step 2 of module M00926.
4. 5-Aminolevulinate <=> Porphobilinogen. Reaction R00036 (Vpar_1423), as in step 3 of module M00926.
5. Porphobilinogen <=> Hydroxymethylbilane. Reaction R00084 (Vpar_1425), as in step 4 of module M00926.
6. Hydroxymethylbilane <=> Uroporphyrinogen III. Reaction R03165 (Vpar_1424), as in step 5 of module M00926.
7. Uroporphyrinogen III <=> Coproporphyrinogen III. Reaction R03197 (Vpar_0216), as in step 6 of module M00926.
8. Coproporphyrinogen III <=> Protoporphyrinogen IX. Reaction R03220 or R06895. No gene is listed for this step.
9. Protoporphyrinogen IX <=> Protoporphyrin. Protoporphyrinogen IX + 3 Oxygen <=> Protoporphyrin + 3 Hydrogen peroxide (R03222, EC 1.3.3.4). Catalysed by protoporphyrinogen/coproporphyrinogen III oxidase: Vpar_0218.
10. Protoporphyrin <=> Heme. Protoporphyrin + Fe2+ <=> Heme + 2 H+ (R00310, EC 4.98.1.1). Catalysed by protoporphyrin/coproporphyrin ferrochelatase: Vpar_0217.

Riboflavin biosynthesis, plants and bacteria, GTP => riboflavin/FMN/FAD (module M00125, partly present)
1. GTP <=> 2,5-Diamino-6-(5-phospho-D-ribosylamino)pyrimidin-4(3H)-one. GTP + 4 H2O <=> Formate + 2,5-Diamino-6-(5-phospho-D-ribosylamino)pyrimidin-4(3H)-one + 2 Orthophosphate (R00425, EC 3.5.4.25). Catalysed by 3,4-dihydroxy 2-butanone 4-phosphate synthase / GTP cyclohydrolase II: Vpar_0952.
2. 2,5-Diamino-6-(5-phospho-D-ribosylamino)pyrimidin-4(3H)-one <=> 5-Amino-6-(5'-phosphoribosylamino)uracil. 2,5-Diamino-6-(5-phospho-D-ribosylamino)pyrimidin-4(3H)-one + H2O <=> 5-Amino-6-(5'-phosphoribosylamino)uracil + Ammonia (R03459, EC 3.5.4.26). Catalysed by diaminohydroxyphosphoribosylaminopyrimidine deaminase / 5-amino-6-(5-phosphoribosylamino)uracil reductase: Vpar_0954.
3. 5-Amino-6-(5'-phosphoribosylamino)uracil <=> 5-Amino-6-(5'-phospho-D-ribitylamino)uracil. 5-Amino-6-(5'-phospho-D-ribitylamino)uracil + NADP+ <=> 5-Amino-6-(5'-phosphoribosylamino)uracil + NADPH + H+ (R03458, EC 1.1.1.193). Catalysed by diaminohydroxyphosphoribosylaminopyrimidine deaminase / 5-amino-6-(5-phosphoribosylamino)uracil reductase: Vpar_0954.
4. 5-Amino-6-(5'-phospho-D-ribitylamino)uracil <=> 5-Amino-6-(1-D-ribitylamino)uracil. Reaction R07280. No gene is listed for this step.
